Ether lipid metabolism in Homo sapiens
Subsystem of Recon4_OVCA (SysBioChalmers/EnzymeConstrained_humanModels), a genome-scale metabolic model of Homo sapiens. It holds 9 reactions and 39 genes.

- 2 H+ + 2 NADPH + palmitoyl-CoA => CoA + hexadecanol + 2 NADP+ in the peroxisome. HMR_0703 (EC 1.2.1.2), encoded by FAR2 or FAR1.
- 2-acyl-1-alkyl-sn-glycero-3-phosphate + H2O => 1-alkyl-2-acylglycerol + Pi in the cytosol. HMR_7598 (EC 3.1.3.4), encoded by PLPP1 or LPIN2 or PLPPR2 or PLPPR4 or PLPPR3 or LPIN3 or LPIN1 or PLPP2 or PLPP5 or PLPP3 or PLPP4.
- 1-alkyl-2-acylglycerol + CDP-choline => 1-radyl-2-acyl-sn-glycero-3-phosphocholine + CMP in the cytosol. HMR_7600 (EC 2.7.8.2), encoded by CHPT1 or CEPT1.
- 1-radyl-2-acyl-sn-glycero-3-phosphocholine + H2O => 1-organyl-2-lyso-sn-glycero-3-phosphocholine + fatty acid-LD-TG2 pool in the cytosol. HMR_7615 (EC 3.1.1.4), encoded by PLA2G10 or PLA2G3 or PLA2G4C or PLA2G4A or PLA2G2D or PLA2G12A or PLA2G5 or PLA2G2F or PLA2G4D or PLB1 or PLA2G4F or JMJD7-PLA2G4B or PLA2G1B or PLAAT3 or PLA2G6 or PLA2G2C or PLA2G2A or PLA2G2E or PLA2G4B.
- 1-organyl-2-lyso-sn-glycero-3-phosphocholine + acyl-CoA-LD-TG2 pool => 1-radyl-2-acyl-sn-glycero-3-phosphocholine + CoA in the cytosol. HMR_7614 (EC 2.3.1.23), encoded by LPCAT2 or LPCAT3 or LPCAT1 or LPCAT4.
- 1-alkenyl-2-acylglycerol + CDP-ethanolamine <=> CMP + O-1-alk-1-enyl-2-acyl-sn-glycero-3-phosphoethanolamine in the cytosol. HMR_7604 (EC 2.7.8.1), encoded by CEPT1 or SELENOI.
- H2O + O-1-alk-1-enyl-2-acyl-sn-glycero-3-phosphoethanolamine => 1-(1-alkenyl)-sn-glycero-3-phosphoethanolamine + fatty acid-LD-TG2 pool in the cytosol. HMR_7603 (EC 3.1.1.4), encoded by PLA2G10 or PLA2G3 or PLA2G4C or PLA2G4A or PLA2G2D or PLA2G12A or PLA2G5 or PLA2G2F or PLA2G4D or PLB1 or PLA2G4F or JMJD7-PLA2G4B or PLA2G1B or PLAAT3 or PLA2G6 or PLA2G2C or PLA2G2A or PLA2G2E or PLA2G4B.
- 1-(1-alkenyl)-sn-glycero-3-phosphoethanolamine + acyl-CoA-LD-TG2 pool => CoA + O-1-alk-1-enyl-2-acyl-sn-glycero-3-phosphoethanolamine in the cytosol. HMR_7602 (EC 2.3.1.23), encoded by LPCAT2 or LPCAT3 or LPCAT1 or LPCAT4.
- 1-alkyl-2-acetyl-sn-glycerol + CDP-choline <=> 2-acetyl-1-alkyl-sn-glycero-3-phosphocholine + CMP in the cytosol. HMR_7610 (EC 2.7.8.2), encoded by CHPT1 or CEPT1.

Genes: FAR2, FAR1, PLPP1, LPIN2, PLPPR2, PLPPR4, PLPPR3, LPIN3, LPIN1, PLPP2, PLPP5, PLPP3, PLPP4, CHPT1, CEPT1, LPCAT2, LPCAT3, LPCAT1, LPCAT4, PLA2G10, PLA2G3, PLA2G4C, PLA2G4A, PLA2G2D, PLA2G12A, PLA2G5, PLA2G2F, PLA2G4D, PLB1, PLA2G4F, JMJD7-PLA2G4B, PLA2G1B, PLAAT3, PLA2G6, PLA2G2C, PLA2G2A, PLA2G2E, PLA2G4B, SELENOI